A KEGG organism pathway
Organism: Chlamydia pneumoniae AR39 (Prokaryotes > Bacteria > Chlamydiota > Chlamydia)
Projected from a reference pathway through KEGG orthologs, so not all of it need apply to this organism.

Reactions:
- Malonyl-CoA + Acyl-carrier protein => Malonyl-[acyl-carrier protein]. Malonyl-CoA + Acyl-carrier protein <=> CoA + Malonyl-[acyl-carrier protein] (R01626, EC 2.3.1.39). Catalysed by [acyl-carrier-protein] S-malonyltransferase: CP_0461.
- Apo-[acyl-carrier protein] => Acyl-carrier protein. CoA + Apo-[acyl-carrier protein] <=> Adenosine 3',5'-bisphosphate + Acyl-carrier protein (R01625, EC 2.7.8.7). Catalysed by holo-[acyl-carrier protein] synthase: CP_0445.

Other genes on the map:
- CP_0463: acyl carrier protein [K02078]

The pathway described above: Mycolic acid biosynthesis - Chlamydia pneumoniae AR39
KEGG pathway cpa00074
Class: Metabolism > Lipid metabolism

Mycolic acids are alpha-alkyl, beta-hydroxy long-chain fatty acids, which are essential components of the cell walls of mycobacteria and related bacteria such as Nocardia and Rhodococcus. The structures of mycolic acids are composed of a meromycolic chain and an alpha-branch. Functional groups and carbon chain lengths vary depending on the genus, species and strain levels of bacteria. Corynebacteria also synthesize mycolic acids, called corynomycolic acids, which are shorter and less modified than mycobacterial mycolic acids. In mycobacteria, the biosynthetic pathway starts with de novo synthesis and elongation of fatty acids by FAS I and FAS II, respectively. FAS II products undergo further elongation, desaturation and modification to produce meromycolic acids, while carboxylation of very-long-chain acyl-CoA further elongated by FAS I yields carboxyacyl-CoA (alpha-branch). Mycolic beta-ketoester formed by condensation of the activated meromycolic chain and the carboxylated acyl chain, upon reduction, leads to the mature mycolate, TMM (trehalose monomycolate). Mycolyltransferase (Ag85) then catalyzes the transfer of a mycolate from TMM to the cell wall arabinogalactan and to other TMMs to form mAGP and TDM (trehalose dimycolate), respectively.
